Aminoacyl-tRNA biosynthesis - Mycobacterium canettii CIPT 140070008
KEGG pathway mcv00970
Organism: Mycobacterium canettii CIPT 140070008 (Prokaryotes > Bacteria > Actinomycetota > Mycobacterium)
Projected from a reference pathway through KEGG orthologs, so not all of it need apply to this organism.
Class: Genetic Information Processing > Translation

## Reactions
  L-Tyrosine => L-Tyrosyl-tRNA(Tyr). ATP + L-Tyrosine + tRNA(Tyr) <=> AMP + Diphosphate + L-Tyrosyl-tRNA(Tyr) (R02918, EC 6.1.1.1). Catalysed by tyrosyl-tRNA synthetase: tyrS (BN43_30808).
  L-Alanine => L-Alanyl-tRNA. ATP + L-Alanine + tRNA(Ala) <=> AMP + Diphosphate + L-Alanyl-tRNA (R03038, EC 6.1.1.7). Catalysed by alanyl-tRNA synthetase: alaS (BN43_40229).
  L-Arginine => L-Arginyl-tRNA(Arg). ATP + L-Arginine + tRNA(Arg) <=> AMP + Diphosphate + L-Arginyl-tRNA(Arg) (R03646, EC 6.1.1.19). Catalysed by arginyl-tRNA synthetase: argS (BN43_30380).
  L-Asparaginyl-tRNA(Asn) => L-Aspartyl-tRNA(Asn). L-Asparaginyl-tRNA(Asn) + L-Glutamate + Orthophosphate + ADP <=> L-Aspartyl-tRNA(Asn) + L-Glutamine + ATP + H2O (R04212, EC 6.3.5.6). Catalysed by aspartyl-tRNA(Asn)/glutamyl-tRNA(Gln) amidotransferase subunit A: gatA (BN43_40725); aspartyl-tRNA(Asn)/glutamyl-tRNA(Gln) amidotransferase subunit B: gatB (BN43_40723); aspartyl-tRNA(Asn)/glutamyl-tRNA(Gln) amidotransferase subunit C: gatC (BN43_40726).
  L-Cysteine => L-Cysteinyl-tRNA(Cys). ATP + L-Cysteine + tRNA(Cys) <=> AMP + Diphosphate + L-Cysteinyl-tRNA(Cys) (R03650, EC 6.1.1.16). Catalysed by cysteinyl-tRNA synthetase: cysS (BN43_90082).
  Glutaminyl-tRNA => L-Glutamyl-tRNA(Gln). Glutaminyl-tRNA + L-Glutamate + Orthophosphate + ADP <=> L-Glutamyl-tRNA(Gln) + L-Glutamine + ATP + H2O (R03905, EC 6.3.5.7). Catalysed by aspartyl-tRNA(Asn)/glutamyl-tRNA(Gln) amidotransferase subunit A: gatA; aspartyl-tRNA(Asn)/glutamyl-tRNA(Gln) amidotransferase subunit B: gatB; aspartyl-tRNA(Asn)/glutamyl-tRNA(Gln) amidotransferase subunit C: gatC.
  Glycine => Glycyl-tRNA(Gly). ATP + Glycine + tRNA(Gly) <=> AMP + Diphosphate + Glycyl-tRNA(Gly) (R03654, EC 6.1.1.14). Catalysed by glycyl-tRNA synthetase: glyS (BN43_40001).
  L-Histidine => L-Histidyl-tRNA(His). ATP + L-Histidine + tRNA(His) <=> AMP + Diphosphate + L-Histidyl-tRNA(His) (R03655, EC 6.1.1.21). Catalysed by histidyl-tRNA synthetase: hisS (BN43_40255).
  L-Isoleucine => L-Isoleucyl-tRNA(Ile). ATP + L-Isoleucine + tRNA(Ile) <=> AMP + Diphosphate + L-Isoleucyl-tRNA(Ile) (R03656, EC 6.1.1.5). Catalysed by isoleucyl-tRNA synthetase: ileS (BN43_30662).
  L-Leucine => L-Leucyl-tRNA. ATP + L-Leucine + tRNA(Leu) <=> AMP + Diphosphate + L-Leucyl-tRNA (R03657, EC 6.1.1.4). Catalysed by leucyl-tRNA synthetase: leuS (BN43_10050).
  L-Lysine => L-Lysyl-tRNA. ATP + L-Lysine + tRNA(Lys) <=> AMP + Diphosphate + L-Lysyl-tRNA (R03658, EC 6.1.1.6). Catalysed by lysyl-tRNA synthetase, class II: lysX (BN43_30758), lysS (BN43_90099).
  L-Methionine => L-Methionyl-tRNA. ATP + L-Methionine + tRNA(Met) <=> AMP + Diphosphate + L-Methionyl-tRNA (R03659, EC 6.1.1.10). Catalysed by methionyl-tRNA synthetase: metS (BN43_30033).
  L-Methionyl-tRNA + 10-Formyltetrahydrofolate <=> Tetrahydrofolate + N-Formylmethionyl-tRNA (R03940, EC 2.1.2.9). Catalysed by methionyl-tRNA formyltransferase: fmt (BN43_30514).
  L-Phenylalanine => L-Phenylalanyl-tRNA(Phe). ATP + L-Phenylalanine + tRNA(Phe) <=> AMP + Diphosphate + L-Phenylalanyl-tRNA(Phe) (R03660, EC 6.1.1.20). Catalysed by phenylalanyl-tRNA synthetase alpha chain: pheS (BN43_30768); phenylalanyl-tRNA synthetase beta chain: pheT (BN43_30769).
  L-Proline => L-Prolyl-tRNA(Pro). ATP + L-Proline + tRNA(Pro) <=> AMP + Diphosphate + L-Prolyl-tRNA(Pro) (R03661, EC 6.1.1.15). Catalysed by prolyl-tRNA synthetase: proS (BN43_40535).
  L-Serine => L-Seryl-tRNA(Ser). ATP + L-Serine + tRNA(Ser) <=> AMP + Diphosphate + L-Seryl-tRNA(Ser) (R03662, EC 6.1.1.11). Catalysed by seryl-tRNA synthetase: serS (BN43_90352).
  L-Threonine => L-Threonyl-tRNA(Thr). ATP + L-Threonine + tRNA(Thr) <=> AMP + Diphosphate + L-Threonyl-tRNA(Thr) (R03663, EC 6.1.1.3). Catalysed by threonyl-tRNA synthetase: thrS (BN43_40291).
  L-Tryptophan => L-Tryptophanyl-tRNA(Trp). ATP + L-Tryptophan + tRNA(Trp) <=> AMP + Diphosphate + L-Tryptophanyl-tRNA(Trp) (R03664, EC 6.1.1.2). Catalysed by tryptophanyl-tRNA synthetase: trpS (BN43_60360).
  L-Valine => L-Valyl-tRNA(Val). ATP + L-Valine + tRNA(Val) <=> AMP + Diphosphate + L-Valyl-tRNA(Val) (R03665, EC 6.1.1.9). Catalysed by valyl-tRNA synthetase: valS (BN43_40108).
  L-Aspartate => L-Aspartyl-tRNA(Asp). tRNA(Asp) + L-Aspartate + ATP <=> L-Aspartyl-tRNA(Asp) + Diphosphate + AMP (R05577, EC 6.1.1.12). Catalysed by aspartyl-tRNA synthetase: aspS (BN43_40245).
  L-Glutamate => L-Glutamyl-tRNA(Glu). tRNA(Glu) + L-Glutamate + ATP <=> L-Glutamyl-tRNA(Glu) + Diphosphate + AMP (R05578, EC 6.1.1.17). Catalysed by glutamyl-tRNA synthetase: gltS (BN43_40701).
  L-Serine => L-Seryl-tRNA(Sec). ATP + L-Serine + tRNA(Sec) <=> AMP + Diphosphate + L-Seryl-tRNA(Sec) (R08218, EC 6.1.1.11). Catalysed by seryl-tRNA synthetase: serS.

## Other genes on the map
  BN43_tRNA11: tRNA-Ala [K14218]
  BN43_tRNA2: tRNA-Ala [K14218]
  BN43_tRNA31: tRNA-Ala [K14218]
  BN43_tRNA17: tRNA-Arg [K14219]
  BN43_tRNA27: tRNA-Arg [K14219]
  BN43_tRNA40: tRNA-Arg [K14219]
  BN43_tRNA42: tRNA-Arg [K14219]
  BN43_tRNA36: tRNA-Asn [K14220]
  BN43_tRNA9: tRNA-Asp [K14221]
  BN43_tRNA21: tRNA-Cys [K14222]
  BN43_tRNA32: tRNA-Gln [K14223]
  BN43_tRNA41: tRNA-Gln [K14223]
  BN43_tRNA33: tRNA-Glu [K14224]
  BN43_tRNA8: tRNA-Glu [K14224]
  BN43_tRNA16: tRNA-Gly [K14225]
  BN43_tRNA20: tRNA-Gly [K14225]
  BN43_tRNA45: tRNA-Gly [K14225]
  BN43_tRNA18: tRNA-His [K14226]
  BN43_tRNA1: tRNA-Ile [K14227]
  BN43_tRNA12: tRNA-Leu [K14228]
  BN43_tRNA13: tRNA-Leu [K14228]
  BN43_tRNA15: tRNA-Leu [K14228]
  BN43_tRNA3: tRNA-Leu [K14228]
  BN43_tRNA39: tRNA-Leu [K14228]
  BN43_tRNA19: tRNA-Lys [K14229]
  BN43_tRNA43: tRNA-Lys [K14229]
  BN43_tRNA30: tRNA-Met [K14230]
  BN43_tRNA37: tRNA-Met [K14230]
  BN43_tRNA6: tRNA-Met [K14230]
  BN43_tRNA10: tRNA-Phe [K14231]
  BN43_tRNA14: tRNA-Pro [K14232]
  BN43_tRNA23: tRNA-Pro [K14232]
  BN43_tRNA35: tRNA-Pro [K14232]
  BN43_tRNA24: tRNA-Ser [K14233]
  BN43_tRNA25: tRNA-Ser [K14233]
  BN43_tRNA26: tRNA-Ser [K14233]
  BN43_tRNA28: tRNA-Ser [K14233]
  BN43_tRNA29: tRNA-Thr [K14234]
  BN43_tRNA44: tRNA-Thr [K14234]
  BN43_tRNA5: tRNA-Thr [K14234]
  BN43_tRNA7: tRNA-Trp [K14235]
  BN43_tRNA4: tRNA-Tyr [K14236]
  BN43_tRNA22: tRNA-Val [K14237]
  BN43_tRNA34: tRNA-Val [K14237]
  BN43_tRNA38: tRNA-Val [K14237]
